One subsystem of Model Exported from COBRA Toolbox (emilpaulitz/PCM), a genome-scale metabolic model of Arabidopsis thaliana: 9 reactions and 27 genes.

1. 2-phospho-D-glycerate hydro-lyase (phosphoenolpyruvate-forming), EC 4.2.1.11
   2-Phosphoglycerate <=> H2O, water + Phosphoenolpyruvate  (chloroplast)
   Genes: LOC104421210 or lcl_NC_052613.1_prot_XP_010031396.2_755

2. D-Fructose-1,6-bisphosphate 1-phosphohydrolase, EC 3.1.3.11
   H2O, water + Fructose 1,6-bisphosphate => Orthophosphate + 2 H+, proton + D-Fructose 6-phosphate  (chloroplast)
   Genes: LOC104433100 or LOC104433102 or lcl_NC_052612.1_prot_XP_010044046.1_1375

3. ATP:D-fructose-6-phosphate 1-phosphotransferase, EC 2.7.1.11
   Adenosine 5-triphosphate + H+, proton + D-Fructose 6-phosphate => Adenosine 5-diphosphate + Fructose 1,6-bisphosphate  (chloroplast)
   Genes: LOC104418330 or LOC104449962 or lcl_NC_052620.1_prot_XP_010027951.2_647

4. ATP:3-phospho-D-glycerate 1-phosphotransferase, EC 2.7.2.3
   Adenosine 5-triphosphate + 3-Phosphoglycerate <=> Adenosine 5-diphosphate + 3-Phospho-D-glyceroyl phosphate  (chloroplast)
   Genes: LOC104448686 or lcl_NC_052617.1_prot_XP_010060861.1_1348 or lcl_NC_052617.1_prot_XP_010064085.2_5024

5. Pyr kinase, EC 2.7.1.40
   Adenosine 5-diphosphate + Phosphoenolpyruvate + H+, proton => Adenosine 5-triphosphate + Pyruvate  (chloroplast)
   Genes: (PKp3 [At1g32440] and lcl_NC_052619.1_prot_XP_010069412.1_627) or (lcl_NC_052619.1_prot_XP_010069412.1_627 and lcl_NC_052612.1_prot_XP_010059956.2_3491)

6. ATP:pyruvate,water phosphotransferase, EC 2.7.9.2
   H2O, water + Adenosine 5-triphosphate + Pyruvate => Orthophosphate + Adenosine 5-monophosphate + Phosphoenolpyruvate + 2 H+, proton  (chloroplast)
   Genes: GRMZM2G412611_T01.CDS
   Note: Evidence and GPR from Uniprot or BRENDA

7. D-fructose-1,6-bisphosphate D-glyceraldehyde-3-phosphate-lyase (glycerone-phosphate-forming), EC 4.1.2.13
   Fructose 1,6-bisphosphate <=> 4 H+, proton + Dihydroxyacetone phosphate + Glyceraldehyde 3-phosphate  (chloroplast)
   Genes: LOC104418880 or LOC104433167 or LOC104453379 or lcl_NC_052613.1_prot_XP_010044133.2_3531 or lcl_NC_052618.1_prot_XP_010066215.2_1634 or lcl_NC_052620.1_prot_XP_010028648.1_1532

8. D-glyceraldehyde-3-phosphate aldose-ketose-isomerase, EC 5.3.1.1
   Glyceraldehyde 3-phosphate <=> Dihydroxyacetone phosphate  (chloroplast)
   Genes: LOC104418911 or lcl_NC_052620.1_prot_XP_010028689.1_1573

9. D-phosphoglycerate 2,3-phosphomutase, EC 5.4.2.11, 5.4.2.12
   2-Phosphoglycerate <=> 3-Phosphoglycerate  (chloroplast)
   Genes: lcl_NC_052617.1_prot_XP_010061820.2_2471 or lcl_NC_052617.1_prot_XP_010061821.2_2472 or lcl_NC_052617.1_prot_XP_010061825.2_2470 or lcl_NC_052622.1_prot_XP_010060165.2_3072

Subsystem: MetaCyc:glycolysis II (from fructose 6-phosphate)